AGORA2 Lachnobacterium bovis NK4B19: Vitamin B12 metabolism
Organism: Lachnobacterium bovis NK4B19
21 reactions and 10 genes.
Reactions are grouped by the subsystem they have in other AGORA2 strains.

1. Cobinamide adenyltransferase, EC 2.5.1.17
   ATP + Cobinamide + H+ <-> Adenosyl cobinamide + triphosphate(5-)  (cytoplasm)
   Genes: G620_RS0104345

2. Adenosyl cobinamide kinase, EC 2.7.1.156
   Adenosyl cobinamide + ATP -> Adenosyl cobinamide phosphate + ADP + H+  (cytoplasm)

3. Adenosyl cobinamide phosphate guanyltransferase, EC 2.7.1.156
   Adenosyl cobinamide phosphate + GTP + H+ -> Adenosine-GDP-cobinamide + Diphosphate  (cytoplasm)

4. Adenosylcobalamin 5-phosphate synthase, EC 3.1.3.73
   Adenosine-GDP-cobinamide + N1-(alpha-D-ribosyl)-5,6-dimethylbenzimidazole -> Adenosylcobalamin + GMP + H+  (cytoplasm)

5. precorrin-3B C17-methyltransferase, EC 2.1.1.131
   S-Adenosyl-L-methionine + cobalt-precorrin 3 -> S-Adenosyl-L-homocysteine + cobalt-precorrin 4  (cytoplasm)
   Genes: G620_RS0105975

6. precorrin-4 C11-methyltransferase, EC 2.1.1.133
   S-Adenosyl-L-methionine + cobalt-precorrin 4 -> S-Adenosyl-L-homocysteine + cobalt-precorrin 5 + H+  (cytoplasm)
   Genes: G620_RS0105965

7. precorrin-6A reductase, EC 1.3.1.54
   cobalt-precorrin 6 + H+ + NADPH -> cobalt-dihydro-precorrin 6 + NADP+  (cytoplasm)
   Genes: G620_RS0105980

8. precorrin-8X methylmutase, EC 5.4.1.2
   cobalt-precorrin 8 <-> Cobyrinate  (cytoplasm)
   Genes: G620_RS0105955

9. Oxygen Independent coproporphyrinogen-III oxidase, EC 1.3.99.22
   2 S-Adenosyl-L-methionine + Coproporphyrinogen III -> 2 CO2 + 2 5-Deoxyadenosine + 2 L-methionine + Protoporphyrinogen IX  (cytoplasm)

10. cob(I)yrinic acid a,c-diamide adenosyltransferase, EC 2.5.1.17
   ATP + Cob(I)yrinate a,c diamide + H+ -> Adenosyl cobyrinate diamide + triphosphate(5-)  (cytoplasm)
   Genes: G620_RS0104345

11. adenosylcobyric acid synthase (glutamine-hydrolysing), EC 6.3.5.10
   Adenosyl cobyrinate diamide + 4 ATP + 4 L-glutamine + 4 H2O -> adenosyl-cobyric acid + 4 ADP + 4 L-glutamate + 4 H+ + 4 phosphate  (cytoplasm)
   Genes: G620_RS0105920

12. adenosylcobinamide-phosphate synthase, EC 6.3.1.10
   adenosyl-cobyric acid + 1-Aminopropan-2-ol + ATP -> Adenosyl cobinamide + ADP + H+ + phosphate  (cytoplasm)
   Genes: G620_RS0105945

13. adenosylcobinamide-phosphate synthase, EC 6.3.1.10
   adenosyl-cobyric acid + D-1-Aminopropan-2-ol O-phosphate + ATP -> Adenosyl cobinamide phosphate + ADP + H+ + phosphate  (cytoplasm)
   Genes: G620_RS0105945

14. precorrin-3B C17-methyltransferase, EC 2.1.1.131
   S-Adenosyl-L-methionine + Precorrin 3B -> S-Adenosyl-L-homocysteine + 3 H+ + Precorrin 4  (cytoplasm)
   Genes: G620_RS0105975

15. precorrin-4 C11-methyltransferase, EC 2.1.1.133
   S-Adenosyl-L-methionine + Precorrin 4 -> S-Adenosyl-L-homocysteine + H+ + Precorrin 5  (cytoplasm)
   Genes: G620_RS0105965

16. precorrin-6A reductase, EC 1.3.1.54
   H+ + NADPH + Precorrin 6A -> NADP+ + Precorrin 6B  (cytoplasm)
   Genes: G620_RS0105980

17. precorrin-8X methylmutase, EC 5.4.1.2
   H+ + Precorrin 8 -> Hydrogenobyrinate  (cytoplasm)
   Genes: G620_RS0105955

18. alpha-ribazole 5-phosphate phosphatase, EC 3.1.3.-
   N1-(5-Phospho-alpha-D-ribosyl)-5,6-dimethylbenzimidazole + H2O -> phosphate + N1-(alpha-D-ribosyl)-5,6-dimethylbenzimidazole  (cytoplasm)
   Genes: G620_RS13935

19. sirohydrochlorin cobaltochelatase, irreversible, EC 4.99.1.3
   Co2+ + sirohydrochlorin -> cobalt-precorrin 2 + H+  (cytoplasm)
   Genes: G620_RS0105815

20. sirohydrochlorin ferrochelatase, EC 2.1.1.107, 1.3.1.76, 4.99.1.4
   Fe2+ + sirohydrochlorin -> 3 H+ + Siroheme  (cytoplasm)
   Genes: G620_RS0105815

21. threonine-phosphate decarboxylase, EC 4.1.1.81
   H+ + L-Threonine O-3-phosphate -> D-1-Aminopropan-2-ol O-phosphate + CO2  (cytoplasm)
   Genes: G620_RS0105950